One subsystem of AGORA2 Rhodococcus equi NBRC 101255, a genome-scale metabolic model of Rhodococcus equi NBRC 101255, version 2.01: 11 reactions and 29 genes.

1. 3, 4-Dihydroxyphenylethyleneglycol:NAD+ Oxidoreductase, EC 1.1.1.1
   3,4-Dihydroxymandelaldehyde + H+ + NADH <-> 3,4-Dihydroxyphenylethyleneglycol + NAD+  (cytosol)
   Genes: g.208134.CDS.1119 or g.208134.CDS.3108 or g.208134.CDS.1807 or g.208134.CDS.4785 or g.208134.CDS.3976 or g.208134.CDS.2958 or g.208134.CDS.3977 or g.208134.CDS.915 or g.208134.CDS.4742 or g.208134.CDS.3602 or g.208134.CDS.3601 or g.208134.CDS.3590 or g.208134.CDS.2532 or g.208134.CDS.2864 or g.208134.CDS.3373 or g.208134.CDS.988
   Rhea 31150; KEGG R04880; MetaNetX MNXR94833

2. 3-Hydroxy-L-Tyrosine Carboxy-Lyase, EC 4.1.1.28
   L-dopa + H+ -> CO2 + Dopamine  (cytosol)
   Genes: g.208134.CDS.2639
   MetaNetX MNXR94896

3. 5 carboxy 2 oxohept 3 enedioate decarboxylation, EC 4.1.1.68
   5-Carboxy-2-oxohept-3-enedioate + H+ -> 2-Hydroxyhepta-2-4-dienedioate + CO2  (cytosol)
   Genes: g.208134.CDS.3391
   MetaNetX MNXR85217

4. 2-hydroxyhepta-2,4-diene-1,7-dioate isomerase, EC 4.1.1.68
   2-Hydroxyhepta-2-4-dienedioate <-> 2-Oxohept-3-ene-1,7-dioate  (cytosol)
   Genes: g.208134.CDS.3391
   MetaNetX MNXR85184

5. Arogenate dehydrogenase (NAD+), EC 1.3.1.43
   L-Arogenate + NAD+ <-> CO2 + NADH + L-tyrosine  (cytosol)
   Genes: g.208134.CDS.679
   MetaNetX MNXR7251

6. Arogenate dehydrogenase (NADP+), EC 1.3.1.78
   L-Arogenate + NADP+ <-> CO2 + NADPH + L-tyrosine  (cytosol)
   Genes: g.208134.CDS.679
   MetaNetX MNXR8606

7. L-Tyrosine Carboxy-Lyase, EC 4.1.1.25, 4.1.1.28
   H+ + L-tyrosine -> CO2 + Tyramine  (cytosol)
   Genes: g.208134.CDS.2639
   KEGG R00736; MetaNetX MNXR104990

8. Tyrosine Transaminase, EC 2.6.1.1, 2.6.1.5, 2.6.1.57, 2.6.1.9
   2-Oxoglutarate + L-tyrosine <-> 3-(4-hydroxyphenyl)pyruvate + L-glutamate  (cytosol)
   Genes: (g.208134.CDS.4663 or g.208134.CDS.4098 or g.208134.CDS.4780 or g.208134.CDS.3725) or (g.208134.CDS.2153 and (g.208134.CDS.4604 or g.208134.CDS.581))
   KEGG R00734; MetaNetX MNXR105000

9. 4-Hydroxyphenylpyruvate:Oxygen Oxidoreductase, EC 1.13.11.27
   3-(4-hydroxyphenyl)pyruvate + O2 -> CO2 + homogentisate  (cytosol)
   Genes: g.208134.CDS.4345 or g.208134.CDS.4345
   Rhea 16192; KEGG R02521; MetaNetX MNXR94843

10. Homogentisate:Oxygen 1, 2-Oxidoreductase (Decyclizing), EC 1.13.11.5
   homogentisate + O2 -> 4-maleylacetoacetate + H+  (cytosol)
   Genes: g.208134.CDS.4853
   Rhea 15452; KEGG R02519; MetaNetX MNXR100628

11. Methylamine:(acceptor) oxidoreductase (deaminating)
   Oxidized ferredoxin + H2O + methylammonium -> formaldehyde + Reduced ferredoxin + Ammonium  (cytosol)
   Genes: g.208134.CDS.4281
   MetaNetX MNXR93669

Genes: g.208134.CDS.1119, g.208134.CDS.3108, g.208134.CDS.1807, g.208134.CDS.4785, g.208134.CDS.3976, g.208134.CDS.2958, g.208134.CDS.3977, g.208134.CDS.915, g.208134.CDS.4742, g.208134.CDS.3602, g.208134.CDS.3601, g.208134.CDS.3590, g.208134.CDS.2532, g.208134.CDS.2864, g.208134.CDS.3373, g.208134.CDS.988, g.208134.CDS.4345, g.208134.CDS.2639, g.208134.CDS.3391, g.208134.CDS.4853, g.208134.CDS.679, g.208134.CDS.4281, g.208134.CDS.4663, g.208134.CDS.4098, g.208134.CDS.4780, g.208134.CDS.3725, g.208134.CDS.2153, g.208134.CDS.4604, g.208134.CDS.581

Subsystem: Tyrosine metabolism